Transport, Inner Membrane in an organism or community that the file does not name (part 2 of 3)
Subsystem of SRR9220793.asm1 (Gibbons-Lab/2021_microbiome_course_data), a genome-scale metabolic model of an organism or community that the file does not name. It holds 404 reactions and 331 genes.
The model file names no subsystems; reactions are grouped by the subsystem or pathway that their identifiers have in BiGG, VMH, KEGG or MetaCyc, so a group may be only a fragment of its pathway.

148. D-galactose transport in via proton symport (periplasm) (GALt2pp)
   D-Galactose [periplasm] + H+ [periplasm] -> D-Galactose [cytosol] + H+ [cytosol]
   Genes: k141_26_30

149. D-Glucosamine 6-phosphate transport via phosphate antiport (periplasm) (GAM6Pt6_2pp)
   D-Glucosamine 6-phosphate [periplasm] + 2 Phosphate [cytosol] -> D-Glucosamine 6-phosphate [cytosol] + 2 Phosphate [periplasm]
   Genes: k141_137_21

150. D-gluconate transport via proton symport, reversible (periplasm) (GLCNt2rpp)
   D-Gluconate [periplasm] + H+ [periplasm] -> D-Gluconate [cytosol] + H+ [cytosol]
   Genes: k141_185_73 or k141_185_96 or k141_18_11

151. D-glucarate transport via proton symport, reversible (periplasm) (GLCRt2rpp)
   D-Glucarate [periplasm] + H+ [periplasm] -> D-Glucarate [cytosol] + H+ [cytosol]
   Genes: k141_106_61 or k141_263_87 or k141_42_8 or k141_94_29

152. D-glucuronate transport via proton symport, reversible (periplasm) (GLCURt2rpp)
   D-Glucuronate [periplasm] + H+ [periplasm] -> D-Glucuronate [cytosol] + H+ [cytosol]
   Genes: k141_224_5 or k141_7_11 or (k141_26_15 and k141_26_17)

153. D-glucose transport via ABC system (periplasm) (GLCabcpp), EC 3.6.3.17
   ATP [cytosol] + D-Glucose [periplasm] + H2O [cytosol] -> ADP [cytosol] + D-Glucose [cytosol] + H+ [cytosol] + Phosphate [cytosol]
   Genes: (k141_185_108 and k141_185_109) or (k141_183_15 and k141_183_16 and k141_183_17)

154. D-glucose transport in via proton symport (periplasm) (GLCt2pp)
   D-Glucose [periplasm] + H+ [periplasm] -> D-Glucose [cytosol] + H+ [cytosol]
   Genes: k141_11_40 or k141_26_30

155. L-glutamine transport via ABC system (periplasm) (GLNabcpp), EC 3.6.3.21
   ATP [cytosol] + L-Glutamine [periplasm] + H2O [cytosol] -> ADP [cytosol] + L-Glutamine [cytosol] + H+ [cytosol] + Phosphate [cytosol]
   Genes: (k141_175_14 and k141_38_1) or (k141_251_60 and k141_251_61 and k141_251_62)

156. L-glutamate transport via ABC system (periplasm) (GLUabcpp), EC 3.6.3.21
   ATP [cytosol] + L-Glutamate [periplasm] + H2O [cytosol] -> ADP [cytosol] + L-Glutamate [cytosol] + H+ [cytosol] + Phosphate [cytosol]
   Genes: (k141_239_16 and k141_239_17 and k141_239_18 and k141_239_19) or (k141_38_1 and k141_38_2 and k141_38_3 and k141_38_4)

157. 4-aminobutyrate/glutamate antiport (periplasm) (GLUABUTt7pp)
   4-Aminobutanoate [cytosol] + L-Glutamate [periplasm] <-> 4-Aminobutanoate [periplasm] + L-Glutamate [cytosol]
   Genes: k141_45_2

158. 4-aminobutyrate transport in via proton symport (periplasm) (ABUTt2pp)
   4-Aminobutanoate [periplasm] + H+ [periplasm] -> 4-Aminobutanoate [cytosol] + H+ [cytosol]
   Genes: k141_47_6

159. L-glutamate transport via proton symport, reversible (periplasm) (GLUt2rpp)
   L-Glutamate [periplasm] + H+ [periplasm] -> L-Glutamate [cytosol] + H+ [cytosol]
   Genes: k141_26_15 or k141_46_127

160. Na+/glutamate symport (periplasm) (GLUt4pp)
   L-Glutamate [periplasm] + Sodium [periplasm] -> L-Glutamate [cytosol] + Sodium [cytosol]
   Genes: k141_199_12 or k141_26_15

161. Glyceraldehyde facilitated diffusion (periplasm) (GLYALDtpp)
   D-Glyceraldehyde [periplasm] <-> D-Glyceraldehyde [cytosol]
   Genes: k141_7_29

162. Glycine betaine transport via ABC system (periplasm) (GLYBabcpp)
   ATP [cytosol] + Glycine betaine [periplasm] + H2O [cytosol] -> ADP [cytosol] + Glycine betaine [cytosol] + H+ [cytosol] + Phosphate [cytosol]
   Genes: (k141_47_22 and k141_47_23) or (k141_78_13 and k141_78_14) or (k141_47_22 and k141_47_23 and k141_47_24) or (k141_78_13 and k141_78_14 and k141_78_15) or (k141_78_13 and k141_78_14 and k141_78_15 and k141_78_16)

163. Glycine betaine transport via proton symport (periplasm) (GLYBt2pp)
   Glycine betaine [periplasm] + H+ [periplasm] -> Glycine betaine [cytosol] + H+ [cytosol]
   Genes: k141_46_90 or k141_53_108

164. Betaine transport  sodium symport (GLYBti4pp)
   Glycine betaine [periplasm] + Sodium [periplasm] -> Glycine betaine [cytosol] + Sodium [cytosol]
   Genes: k141_179_2

165. Sn-Glycerol 2-phosphate transport via ABC system (periplasm) (GLYC2Pabcpp)
   ATP [cytosol] + Glycerol 2-phosphate [periplasm] + H2O [cytosol] -> ADP [cytosol] + Glycerol 2-phosphate [cytosol] + H+ [cytosol] + Phosphate [cytosol]
   Genes: k141_185_108 and k141_185_109 and k141_185_110 and k141_185_111

166. Sn-Glycerol 3-phosphate transport via ABC system (periplasm) (GLYC3Pabcpp), EC 3.6.3.20
   ATP [cytosol] + Glycerol 3-phosphate [periplasm] + H2O [cytosol] -> ADP [cytosol] + Glycerol 3-phosphate [cytosol] + H+ [cytosol] + Phosphate [cytosol]
   Genes: k141_185_108 and k141_185_109 and k141_185_110 and k141_185_111

167. Glycerol-3-phosphate : phosphate antiporter (periplasm) (GLYC3Pt6pp)
   Glycerol 3-phosphate [periplasm] + Phosphate [cytosol] -> Glycerol 3-phosphate [cytosol] + Phosphate [periplasm]
   Genes: k141_106_54

168. D-glycerate transport via proton symport, reversible (periplasm) (GLYCAt2rpp)
   (R)-Glycerate [periplasm] + H+ [periplasm] -> (R)-Glycerate [cytosol] + H+ [cytosol]
   Genes: k141_263_87 or k141_94_29

169. Glycolate transport via proton symport, reversible (periplasm) (GLYCLTt2rpp)
   Glycolate [periplasm] + H+ [periplasm] -> Glycolate [cytosol] + H+ [cytosol]
   Genes: k141_10_8 or k141_199_60

170. Glycolate transport via sodium symport (periplasm) (GLYCLTt4pp)
   Glycolate [periplasm] + Sodium [periplasm] -> Glycolate [cytosol] + Sodium [cytosol]
   Genes: k141_46_137

171. Glycerol transport via channel (periplasm) (GLYCtpp)
   Glycerol [cytosol] <-> Glycerol [periplasm]
   Genes: k141_7_29 (can also be spontaneous)

172. Guanine transport in via proton symport (periplasm) (GUAt2pp)
   Guanine [periplasm] + H+ [periplasm] -> Guanine [cytosol] + H+ [cytosol]
   Genes: k141_137_19 or k141_199_11 or k141_25_33

173. Guanine transport via diffusion (periplasm) (GUAtpp)
   Guanine [periplasm] <-> Guanine [cytosol]
   Genes: k141_199_11 or k141_63_1

174. H2O transport via diffusion (periplasm) (H2Otpp)
   H2O [periplasm] <-> H2O [cytosol]
   Genes: k141_247_1 (can also be spontaneous)

175. H2s transport (periplasm) (H2St1pp)
   Hydrogen sulfide [cytosol] -> Hydrogen sulfide [periplasm]
   Genes: none (spontaneous)

176. Hydrogen transport diffusion (periplasm) (H2tpp)
   Hydrogen [periplasm] <-> Hydrogen [cytosol]
   Genes: (k141_106_96 and k141_206_154) (can also be spontaneous)

177. S 3 Hydroxyacetylthio acid transport diffusion C40   periplasm (HAT40tpp)
   3 Hydroxy 4 acetylthiobutanoic acid [periplasm] <-> 3 Hydroxy 4 acetylthiobutanoic acid [cytosol]

178. 3-hydroxycinnamic acid transport via proton symport, reversible (periplasm) (HCINNMt2rpp)
   3-hydroxycinnamic acid [periplasm] + H+ [periplasm] -> 3-hydroxycinnamic acid [cytosol] + H+ [cytosol]
   Genes: k141_237_12

179. Hexanoate transport via proton symport, reversible (periplasm) (HEXt2rpp)
   H+ [periplasm] + Hexanoate (n-C6:0) [periplasm] -> H+ [cytosol] + Hexanoate (n-C6:0) [cytosol]
   Genes: k141_106_33

180. L-histidine transport via ABC system (periplasm) (HISabcpp), EC 3.6.3.21
   ATP [cytosol] + H2O [cytosol] + L-Histidine [periplasm] -> ADP [cytosol] + H+ [cytosol] + L-Histidine [cytosol] + Phosphate [cytosol]
   Genes: (k141_185_113 and k141_185_114 and k141_185_115) or (k141_106_121 and k141_106_122 and k141_106_123 and k141_106_124) or (k141_38_1 and k141_38_2 and k141_38_3 and k141_38_4)

181. L-histidine reversible transport via proton symport (periplasm) (HISt2rpp)
   H+ [periplasm] + L-Histidine [periplasm] -> H+ [cytosol] + L-Histidine [cytosol]
   Genes: k141_185_132 or k141_265_2

182. L-homoserineserine efflux via proton symport (HOMt2pp)
   H+ [periplasm] + L-Homoserine [cytosol] -> H+ [cytosol] + L-Homoserine [periplasm]
   Genes: k141_103_56 or k141_251_64

183. 3-(3-hydroxyphenyl)propionate transport via proton symport, reversible (periplasm) (HPPPNt2rpp)
   3-(3-hydroxy-phenyl)propionate [periplasm] + H+ [periplasm] -> 3-(3-hydroxy-phenyl)propionate [cytosol] + H+ [cytosol]
   Genes: k141_237_12

184. Hypoxanthine transport in via proton symport (periplasm) (HXANt2pp)
   H+ [periplasm] + Hypoxanthine [periplasm] -> H+ [cytosol] + Hypoxanthine [cytosol]
   Genes: k141_137_19 or k141_25_33

185. Hypoxanthine transport (periplasm) (HYXNtpp)
   Hypoxanthine [periplasm] <-> Hypoxanthine [cytosol]
   Genes: k141_63_1

186. Citrate transport via sodium symport  periplasm (ICITt4pp)
   Isocitrate [periplasm] + Sodium [periplasm] -> Isocitrate [cytosol] + Sodium [cytosol]
   Genes: k141_103_73

187. Isocitrate transport in via proton symport (ICITt_kt)
   H+ [periplasm] + Isocitrate [periplasm] -> H+ [cytosol] + Isocitrate [cytosol]
   Genes: k141_20_24

188. Isocitrate transport periplasm (ICITtupp)
   Isocitrate [periplasm] -> Isocitrate [cytosol]
   Genes: k141_103_73

189. L-idonate transport via proton symport, reversible (periplasm) (IDONt2rpp), EC 3.6.3
   H+ [periplasm] + L-Idonate [periplasm] -> H+ [cytosol] + L-Idonate [cytosol]
   Genes: k141_185_73

190. Indole transport via proton symport, irreversible (periplasm) (INDOLEt2pp)
   H+ [periplasm] + Indole [periplasm] -> H+ [cytosol] + Indole [cytosol]
   Genes: k141_248_17 or (k141_113_19 and k141_248_17) or (k141_121_2 and k141_248_18) or (k141_121_2 and k141_61_41) or (k141_121_1 and k141_121_2 and k141_61_41)

191. Indole transport via proton symport, reversible (periplasm) (INDOLEt2rpp)
   H+ [periplasm] + Indole [periplasm] -> H+ [cytosol] + Indole [cytosol]
   Genes: k141_75_60

192. Na+/myo-inositol symporter (periplasm) (INOSTt4pp)
   Myo-Inositol [periplasm] + Sodium [periplasm] -> Myo-Inositol [cytosol] + Sodium [cytosol]
   Genes: k141_137_37

193. Isethionate transport via ABC system (periplasm) (ISETACabcpp)
   ATP [cytosol] + H2O [cytosol] + Isethionic acid [periplasm] -> ADP [cytosol] + H+ [cytosol] + Isethionic acid [cytosol] + Phosphate [cytosol]
   Genes: k141_22_28 or k141_237_21 or (k141_22_25 and k141_22_28) or (k141_237_21 and k141_237_22) or (k141_22_25 and k141_22_26 and k141_22_28) or (k141_237_20 and k141_237_21 and k141_237_22)

194. L-alanyl-D-glutamate transport in via proton symport (periplasm) (LALADGLUtpp)
   L-alanine-D-glutamate [periplasm] + H+ [periplasm] -> L-alanine-D-glutamate [cytosol] + H+ [cytosol]
   Genes: k141_185_161 or k141_218_62 or k141_239_54 or k141_46_70

195. L-alanyl-L-glutamate transport in via proton symport (periplasm) (LALALGLUtpp)
   L-alanine-L-glutamate [periplasm] + H+ [periplasm] -> L-alanine-L-glutamate [cytosol] + H+ [cytosol]
   Genes: k141_185_161 or k141_218_62 or k141_239_54 or k141_46_70

196. Lipoate transport via proton symport (periplasm) (LIPOt2pp)
   H+ [periplasm] + Lipoate [periplasm] -> H+ [cytosol] + Lipoate [cytosol]

197. L-Lyxose transport via proton symport (periplasm) (LYXt2pp)
   H+ [periplasm] + L-Lyxose [periplasm] -> H+ [cytosol] + L-Lyxose [cytosol]
   Genes: k141_7_8

198. L-lactate reversible transport via proton symport (periplasm) (L_LACt2rpp)
   H+ [periplasm] + L-Lactate [periplasm] -> H+ [cytosol] + L-Lactate [cytosol]
   Genes: k141_10_8 or k141_199_60

199. D-Malate transport via proton symport (2 H) (periplasm) (MALDt2_2pp)
   2 H+ [periplasm] + D-Malate [periplasm] -> 2 H+ [cytosol] + D-Malate [cytosol]
   Genes: k141_252_8

200. Maltohexaose transport via ABC system (periplasm) (MALTHXabcpp)
   ATP [cytosol] + H2O [cytosol] + Maltohexaose [periplasm] -> ADP [cytosol] + H+ [cytosol] + Maltohexaose [cytosol] + Phosphate [cytosol]
   Genes: k141_228_10 and k141_228_11 and k141_228_8 and k141_228_9

201. Maltopentaose transport via ABC system (periplasm) (MALTPTabcpp)
   ATP [cytosol] + H2O [cytosol] + Maltopentaose [periplasm] -> ADP [cytosol] + H+ [cytosol] + Maltopentaose [cytosol] + Phosphate [cytosol]
   Genes: k141_228_10 and k141_228_11 and k141_228_8 and k141_228_9

202. Maltotriose transport via ABC system (periplasm) (MALTTRabcpp), EC 3.6.3
   ATP [cytosol] + H2O [cytosol] + Maltotriose [periplasm] -> ADP [cytosol] + H+ [cytosol] + Maltotriose [cytosol] + Phosphate [cytosol]
   Genes: k141_228_10 and k141_228_11 and k141_228_8 and k141_228_9

203. Maltotetraose transport via ABC system (periplasm) (MALTTTRabcpp), EC 3.6.3
   ATP [cytosol] + H2O [cytosol] + Maltotetraose [periplasm] -> ADP [cytosol] + H+ [cytosol] + Maltotetraose [cytosol] + Phosphate [cytosol]
   Genes: k141_228_10 and k141_228_11 and k141_228_8 and k141_228_9

204. Maltose transport via ABC system (periplasm) (MALTabcpp), EC 3.6.3.19
   ATP [cytosol] + H2O [cytosol] + Maltose [periplasm] -> ADP [cytosol] + H+ [cytosol] + Maltose [cytosol] + Phosphate [cytosol]
   Genes: k141_228_10 and k141_228_11 and k141_228_8 and k141_228_9

205. Malate transport via proton symport (2 H) (periplasm) (MALt2_2pp)
   2 H+ [periplasm] + L-Malate [periplasm] -> 2 H+ [cytosol] + L-Malate [cytosol]
   Genes: k141_252_8

206. Malate transport via proton symport (3 H) (periplasm) (MALt2_3pp)
   3 H+ [periplasm] + L-Malate [periplasm] -> 3 H+ [cytosol] + L-Malate [cytosol]
   Genes: k141_46_63 or k141_46_78

207. Mannose-6-phosphate transport via phosphate antiport (periplasm) (MAN6Pt6_2pp)
   D-Mannose 6-phosphate [periplasm] + 2 Phosphate [cytosol] -> D-Mannose 6-phosphate [cytosol] + 2 Phosphate [periplasm]
   Genes: k141_137_21

208. Methanol reversible transport via diffusion (periplasm) (MEOHtrpp)
   Methanol [periplasm] <-> Methanol [cytosol]
   Genes: none (spontaneous)

209. D-methionine transport via ABC system (periplasm) (METDabcpp)
   ATP [cytosol] + H2O [cytosol] + D-Methionine [periplasm] -> ADP [cytosol] + H+ [cytosol] + D-Methionine [cytosol] + Phosphate [cytosol]
   Genes: (k141_117_14 and k141_117_15) or (k141_117_13 and k141_117_14 and k141_117_15)

210. 1-O-methyl-Beta-D-glucuronate transport via proton symport (periplasm) (METGLCURt2pp)
   H+ [periplasm] + 1-O-methyl-Beta-D-glucuronate [periplasm] -> H+ [cytosol] + 1-O-methyl-Beta-D-glucuronate [cytosol]
   Genes: k141_218_82

211. L-methionine S-oxide transport via ABC system (periplasm) (METSOX1abcpp)
   ATP [cytosol] + H2O [cytosol] + L-Methionine Sulfoxide [periplasm] -> ADP [cytosol] + H+ [cytosol] + L-Methionine Sulfoxide [cytosol] + Phosphate [cytosol]

212. L-methionine R-oxide transport via ABC system (periplasm) (METSOX2abcpp)
   ATP [cytosol] + H2O [cytosol] + L-methionine-R-sulfoxide [periplasm] -> ADP [cytosol] + H+ [cytosol] + L-methionine-R-sulfoxide [cytosol] + Phosphate [cytosol]

213. Magnesium transport in via proton symport (periplasm) (MGt2pp)
   H+ [periplasm] + Magnesium [periplasm] -> H+ [cytosol] + Magnesium [cytosol]
   Genes: k141_103_50

214. S-methylmethionine permease (periplasm) (MMETt2pp)
   H+ [periplasm] + S-Methyl-L-methionine [periplasm] -> H+ [cytosol] + S-Methyl-L-methionine [cytosol]
   Genes: k141_183_24

215. Methanesulfonate transport via ABC system (periplasm) (MSO3abcpp)
   ATP [cytosol] + H2O [cytosol] + Methanesulfonate [periplasm] -> ADP [cytosol] + H+ [cytosol] + Methanesulfonate [cytosol] + Phosphate [cytosol]
   Genes: k141_22_28 or k141_237_21 or (k141_22_25 and k141_22_28) or (k141_237_21 and k141_237_22) or (k141_22_25 and k141_22_26 and k141_22_28) or (k141_237_20 and k141_237_21 and k141_237_22)

216. Passive diffusion (M_XYLtpp)
   M-Xylene [periplasm] <-> M-Xylene [cytosol]

217. Nicotinic acid transport via proton symport  periplasm (NACt1pp)
   H+ [periplasm] + Nicotinate [periplasm] -> H+ [cytosol] + Nicotinate [cytosol]
   Genes: k141_106_61

218. Ammonia transport out via proton antiport (NH4t3pp)
   H+ [periplasm] + Ammonium [cytosol] -> H+ [cytosol] + Ammonium [periplasm]
   Genes: k141_23_25

219. NMN permease (periplasm) (NMNPtpp)
   NMN [periplasm] -> NMN [cytosol]
   Genes: k141_251_2

220. Nitrate transport via ABC system (periplasm) (NO3abcpp), EC 3.6.3.26
   ATP [cytosol] + H2O [cytosol] + Nitrate [periplasm] -> ADP [cytosol] + H+ [cytosol] + Nitrate [cytosol] + Phosphate [cytosol]
   Genes: k141_22_25 or (k141_22_26 and k141_237_21) or (k141_237_21 and k141_237_22)

221. Nitrate transport in via proton symport (periplasm) (NO3t2pp)
   H+ [periplasm] + Nitrate [periplasm] -> H+ [cytosol] + Nitrate [cytosol]
   Genes: k141_96_5

222. Oxaloacetate transport via proton symport 2 H  periplasm (OAAt2_2pp)
   2 H+ [periplasm] + Oxaloacetate [periplasm] -> 2 H+ [cytosol] + Oxaloacetate [cytosol]
   Genes: k141_252_8

223. Orotate transport via proton symport (2 H) (periplasm) (OROTt2_2pp)
   2 H+ [periplasm] + Orotate [periplasm] -> 2 H+ [cytosol] + Orotate [cytosol]
   Genes: k141_252_8

224. Phosphatidate transport via ABC system (n-C12:0, periplasm) (PA120abcpp)
   ATP [cytosol] + H2O [cytosol] + 1,2-didodecanoyl-sn-glycerol 3-phosphate [cytosol] -> ADP [cytosol] + H+ [cytosol] + 1,2-didodecanoyl-sn-glycerol 3-phosphate [periplasm] + Phosphate [cytosol]
   Genes: k141_22_6

225. Phosphatidate transport via ABC system (n-C14:0, periplasm) (PA140abcpp)
   ATP [cytosol] + H2O [cytosol] + 1,2-ditetradecanoyl-sn-glycerol 3-phosphate [cytosol] -> ADP [cytosol] + H+ [cytosol] + 1,2-ditetradecanoyl-sn-glycerol 3-phosphate [periplasm] + Phosphate [cytosol]
   Genes: k141_22_6

226. Phosphatidate transport via ABC system (n-C14:1, periplasm) (PA141abcpp)
   ATP [cytosol] + H2O [cytosol] + 1,2-ditetradec-7-enoyl-sn-glycerol 3-phosphate [cytosol] -> ADP [cytosol] + H+ [cytosol] + 1,2-ditetradec-7-enoyl-sn-glycerol 3-phosphate [periplasm] + Phosphate [cytosol]
   Genes: k141_22_6

227. Phosphatidate transport via ABC system (n-C16:0, periplasm) (PA160abcpp)
   ATP [cytosol] + H2O [cytosol] + 1,2-dihexadecanoyl-sn-glycerol 3-phosphate [cytosol] -> ADP [cytosol] + H+ [cytosol] + 1,2-dihexadecanoyl-sn-glycerol 3-phosphate [periplasm] + Phosphate [cytosol]
   Genes: k141_22_6

228. Phosphatidate transport via ABC system (n-C16:1, periplasm) (PA161abcpp)
   ATP [cytosol] + H2O [cytosol] + 1,2-dihexadec-9-enoyl-sn-glycerol 3-phosphate [cytosol] -> ADP [cytosol] + H+ [cytosol] + 1,2-dihexadec-9-enoyl-sn-glycerol 3-phosphate [periplasm] + Phosphate [cytosol]
   Genes: k141_22_6

229. Phosphatidate transport via ABC system (n-C18:0, periplasm) (PA180abcpp)
   ATP [cytosol] + H2O [cytosol] + 1,2-dioctadecanoyl-sn-glycerol 3-phosphate [cytosol] -> ADP [cytosol] + H+ [cytosol] + 1,2-dioctadecanoyl-sn-glycerol 3-phosphate [periplasm] + Phosphate [cytosol]
   Genes: k141_22_6

230. Phosphatidate transport via ABC system (n-C18:1, periplasm) (PA181abcpp)
   ATP [cytosol] + H2O [cytosol] + 1,2-dioctadec-11-enoyl-sn-glycerol 3-phosphate [cytosol] -> ADP [cytosol] + H+ [cytosol] + 1,2-dioctadec-11-enoyl-sn-glycerol 3-phosphate [periplasm] + Phosphate [cytosol]
   Genes: k141_22_6

231. Phenylacetic acid transport via sodium symport MSF (PACt3)
   Sodium [periplasm] + Phenylacetic acid [periplasm] <-> Sodium [cytosol] + Phenylacetic acid [cytosol]
   Genes: k141_46_137

232. Phosphatidylethanolamine transport via ABC system (n-C12:0, periplasm) (PE120abcpp)
   ATP [cytosol] + H2O [cytosol] + Phosphatidylethanolamine (didodecanoyl, n-C12:0) [cytosol] -> ADP [cytosol] + H+ [cytosol] + Phosphatidylethanolamine (didodecanoyl, n-C12:0) [periplasm] + Phosphate [cytosol]
   Genes: k141_22_6

233. Phosphatidylethanolamine transport via ABC system (n-C14:0, periplasm) (PE140abcpp)
   ATP [cytosol] + H2O [cytosol] + Phosphatidylethanolamine (ditetradecanoyl, n-C14:0) [cytosol] -> ADP [cytosol] + H+ [cytosol] + Phosphatidylethanolamine (ditetradecanoyl, n-C14:0) [periplasm] + Phosphate [cytosol]
   Genes: k141_22_6

234. Phosphatidylethanolamine transport via ABC system (n-C14:1, periplasm) (PE141abcpp)
   ATP [cytosol] + H2O [cytosol] + Phosphatidylethanolamine (ditetradec-7-enoyl, n-C14:1) [cytosol] -> ADP [cytosol] + H+ [cytosol] + Phosphatidylethanolamine (ditetradec-7-enoyl, n-C14:1) [periplasm] + Phosphate [cytosol]
   Genes: k141_22_6

235. Phosphatidylethanolamine transport via ABC system (n-C16:0, periplasm) (PE160abcpp)
   ATP [cytosol] + H2O [cytosol] + Phosphatidylethanolamine (dihexadecanoyl, n-C16:0) [cytosol] -> ADP [cytosol] + H+ [cytosol] + Phosphatidylethanolamine (dihexadecanoyl, n-C16:0) [periplasm] + Phosphate [cytosol]
   Genes: k141_22_6

236. Phosphatidylethanolamine transport via ABC system (n-C16:1, periplasm) (PE161abcpp)
   ATP [cytosol] + H2O [cytosol] + Phosphatidylethanolamine (dihexadec-9enoyl, n-C16:1) [cytosol] -> ADP [cytosol] + H+ [cytosol] + Phosphatidylethanolamine (dihexadec-9enoyl, n-C16:1) [periplasm] + Phosphate [cytosol]
   Genes: k141_22_6

237. Phosphatidylethanolamine transport via ABC system (n-C18:0, periplasm) (PE180abcpp)
   ATP [cytosol] + H2O [cytosol] + Phosphatidylethanolamine (dioctadecanoyl, n-C18:0) [cytosol] -> ADP [cytosol] + H+ [cytosol] + Phosphatidylethanolamine (dioctadecanoyl, n-C18:0) [periplasm] + Phosphate [cytosol]
   Genes: k141_22_6

238. Phosphatidylethanolamine transport via ABC system (n-C18:1, periplasm) (PE181abcpp)
   ATP [cytosol] + H2O [cytosol] + Phosphatidylethanolamine (dioctadec-11-enoyl, n-C18:1) [cytosol] -> ADP [cytosol] + H+ [cytosol] + Phosphatidylethanolamine (dioctadec-11-enoyl, n-C18:1) [periplasm] + Phosphate [cytosol]
   Genes: k141_22_6

239. Phosphoenolpyruvate phosphate antiporter periplasm (PEPt6pp)
   Phosphoenolpyruvate [periplasm] + Phosphate [cytosol] -> Phosphoenolpyruvate [cytosol] + Phosphate [periplasm]
   Genes: k141_106_54

240. N-Acetyl-D-glucosamine transport via PEP:Pyr PTS  (periplasm) (ACGAptspp)
   N-Acetyl-D-glucosamine [periplasm] + Phosphoenolpyruvate [cytosol] -> N-Acetyl-D-glucosamine 6-phosphate [cytosol] + Pyruvate [cytosol]
   Genes: (k141_236_13 and k141_239_33) or (k141_206_44 and k141_236_13 and k141_236_15) or (k141_236_13 and k141_236_14 and k141_239_33) or (k141_206_44 and k141_236_13 and k141_236_14 and k141_236_15)

241. N-acetyl-D-mannosamine transport via PTS  (periplasm) (ACMANAptspp)
   N-Acetyl-D-mannosamine [periplasm] + Phosphoenolpyruvate [cytosol] -> N-Acetyl-D-mannosamine 6-phosphate [cytosol] + Pyruvate [cytosol]
   Genes: (k141_236_13 and k141_53_125 and k141_53_126 and k141_53_127) or (k141_236_13 and k141_236_14 and k141_53_125 and k141_53_126 and k141_53_127)

242. N-acetylmuramate transport via PEP:Pyr PTS (periplasm) (ACMUMptspp)
   N-Acetylmuramate [periplasm] + Phosphoenolpyruvate [cytosol] -> N-acetylmuramate 6-phosphate [cytosol] + Pyruvate [cytosol]
   Genes: (k141_236_13 and k141_236_14 and k141_236_15) or (k141_236_13 and k141_236_14 and k141_236_15 and k141_236_26)

243. Arbutin transport via PEP:Pyr PTS (periplasm) (ARBTptspp)
   Arbutin [periplasm] + Phosphoenolpyruvate [cytosol] -> Arbutin 6-phosphate [cytosol] + Pyruvate [cytosol]
   Genes: (k141_236_13 and k141_236_14 and k141_47_55) or (k141_236_13 and k141_236_14 and k141_47_56)

244. L-ascorbate transport via PEP:Pyr PTS (periplasm) (ASCBptspp)
   L-Ascorbate [periplasm] + Phosphoenolpyruvate [cytosol] -> L-ascorbate-6-phosphate [cytosol] + Pyruvate [cytosol]
   Genes: (k141_236_13 and k141_236_14 and k141_46_10 and k141_46_9) or (k141_236_13 and k141_236_14 and k141_46_10 and k141_46_11 and k141_46_9)

245. Cellobiose transport via PEPPyr PTS (CELBpts)
   Cellobiose [extracellular space] + Phosphoenolpyruvate [cytosol] -> 6-Phospho-beta-D-glucosyl-(1,4)-D-glucose [cytosol] + Pyruvate [cytosol]
   Genes: k141_236_14 or (k141_236_14 and k141_53_45) or (k141_236_13 and k141_236_14 and k141_47_55) or (k141_236_14 and k141_53_44 and k141_53_46) or (k141_236_14 and k141_53_44 and k141_53_45 and k141_53_46) or (k141_236_14 and k141_53_44 and k141_53_45 and k141_88_28) or (k141_236_14 and k141_53_45 and k141_53_46 and k141_88_26) or (k141_236_13 and k141_236_14 and k141_53_44 and k141_53_45 and k141_53_46)

246. Chitobiose transport via PEP:Pyr PTS (periplasm) (CHTBSptspp)
   N,N'-diacetylchitobiose [periplasm] + Phosphoenolpyruvate [cytosol] -> Diacetylchitobiose-6-phosphate [cytosol] + Pyruvate [cytosol]
   Genes: k141_236_14 or (k141_236_13 and k141_236_14 and k141_53_44 and k141_53_45 and k141_53_46)

247. Fructose transport via PEP:Pyr PTS (f6p generating) (periplasm) (FRUpts2pp)
   D-Fructose [periplasm] + Phosphoenolpyruvate [cytosol] -> D-Fructose 6-phosphate [cytosol] + Pyruvate [cytosol]
   Genes: (k141_236_13 and k141_53_125 and k141_53_126 and k141_53_127) or (k141_236_13 and k141_236_14 and k141_53_125 and k141_53_126 and k141_53_127)

248. D-fructose transport via PEP:Pyr PTS (periplasm) (FRUptspp)
   D-Fructose [periplasm] + Phosphoenolpyruvate [cytosol] -> D-Fructose 1-phosphate [cytosol] + Pyruvate [cytosol]
   Genes: (k141_172_23 and k141_236_14) or (k141_172_21 and k141_172_23 and k141_236_13) or (k141_172_21 and k141_172_23 and k141_236_13 and k141_236_14)

249. Galactitol transport via PEP:Pyr PTS (periplasm) (GALTptspp)
   Galactitol [periplasm] + Phosphoenolpyruvate [cytosol] -> Galactitol 1-phosphate [cytosol] + Pyruvate [cytosol]
   Genes: (k141_178_1 and k141_196_1 and k141_236_13 and k141_236_14) or (k141_178_1 and k141_178_2 and k141_196_1 and k141_236_13 and k141_236_14)

250. D-glucosamine transport via PEP:Pyr PTS (periplasm) (GAMptspp)
   D-Glucosamine [periplasm] + Phosphoenolpyruvate [cytosol] -> D-Glucosamine 6-phosphate [cytosol] + Pyruvate [cytosol]
   Genes: (k141_236_13 and k141_53_125 and k141_53_126 and k141_53_127) or (k141_236_13 and k141_236_14 and k141_53_125 and k141_53_126 and k141_53_127)

251. D-glucose transport via PEP:Pyr PTS (periplasm) (GLCptspp)
   D-Glucose [periplasm] + Phosphoenolpyruvate [cytosol] -> D-Glucose 6-phosphate [cytosol] + Pyruvate [cytosol]
   Genes: (k141_236_13 and k141_236_15) or (k141_206_44 and k141_236_13 and k141_236_15) or (k141_236_13 and k141_236_14 and k141_236_15) or (k141_206_44 and k141_236_13 and k141_236_14 and k141_236_15) or (k141_218_76 and k141_236_13 and k141_236_14 and k141_236_15) or (k141_236_13 and k141_53_125 and k141_53_126 and k141_53_127) or (k141_236_13 and k141_236_14 and k141_53_125 and k141_53_126 and k141_53_127)

252. Maltose transport via PEP:Pyr PTS (periplasm) (MALTptspp)
   Maltose [periplasm] + Phosphoenolpyruvate [cytosol] -> Maltose 6'-phosphate [cytosol] + Pyruvate [cytosol]
   Genes: (k141_236_13 and k141_236_15) or (k141_236_13 and k141_236_14 and k141_236_15) or (k141_218_76 and k141_236_13 and k141_236_14 and k141_236_15)

253. 2-O-alpha-mannosyl-D-glycerate transport via PEP:Pyr PTS (periplasm) (MANGLYCptspp)
   2(alpha-D-Mannosyl)-D-glycerate [periplasm] + Phosphoenolpyruvate [cytosol] -> 2(alpha-D-Mannosyl-6-phosphate)-D-glycerate [cytosol] + Pyruvate [cytosol]
   Genes: k141_172_23 and k141_236_13 and k141_236_14

254. D-mannose transport via PEP:Pyr PTS (periplasm) (MANptspp)
   D-Mannose [periplasm] + Phosphoenolpyruvate [cytosol] -> D-Mannose 6-phosphate [cytosol] + Pyruvate [cytosol]
   Genes: (k141_236_13 and k141_53_125 and k141_53_126 and k141_53_127) or (k141_236_13 and k141_236_14 and k141_53_125 and k141_53_126 and k141_53_127)

255. Mannitol transport via PEP:Pyr PTS (periplasm) (MNLptspp)
   D-Mannitol [periplasm] + Phosphoenolpyruvate [cytosol] -> D-Mannitol 1-phosphate [cytosol] + Pyruvate [cytosol]
   Genes: (k141_234_5 and k141_236_13) or (k141_234_5 and k141_236_13 and k141_236_14) or (k141_188_15 and k141_188_16 and k141_236_13 and k141_236_14) or (k141_236_13 and k141_236_14 and k141_47_42 and k141_47_43 and k141_47_44)

256. D-sorbitol transport via PEP:Pyr PTS (periplasm) (SBTptspp)
   Phosphoenolpyruvate [cytosol] + D-Sorbitol [periplasm] -> Pyruvate [cytosol] + D-Sorbitol 6-phosphate [cytosol]
   Genes: k141_236_13 and k141_236_14 and k141_47_42 and k141_47_43 and k141_47_44

257. Sucrose transport via PEP:Pyr  (periplasm) (SUCptspp)
   Phosphoenolpyruvate [cytosol] + Sucrose [periplasm] -> Pyruvate [cytosol] + Sucrose 6-phosphate [cytosol]
   Genes: k141_216_11 or (k141_236_13 and k141_236_14 and k141_236_15) or (k141_236_13 and k141_236_14 and k141_236_15 and k141_236_26)

258. D Tagatose transport via PEPPyr PTS periplasm (TAGptspp)
   Phosphoenolpyruvate [cytosol] + D-Tagatose [periplasm] -> Pyruvate [cytosol] + D-Tagatose-1-phosphate [cytosol]
   Genes: k141_172_21 and k141_172_23 and k141_236_14

259. Trehalose transport via PEP:Pyr PTS (periplasm) (TREptspp), EC 2.7.1.69
   Phosphoenolpyruvate [cytosol] + Trehalose [periplasm] -> Pyruvate [cytosol] + Alpha,alpha'-Trehalose 6-phosphate [cytosol]
   Genes: k141_137_40 or (k141_216_11 and k141_236_13 and k141_236_15) or (k141_236_13 and k141_236_14 and k141_236_15) or (k141_216_11 and k141_236_13 and k141_236_14 and k141_236_15)

260. Phosphatidylglycerol transport via ABC system (n-C12:0, periplasm) (PG120abcpp)
   ATP [cytosol] + H2O [cytosol] + Phosphatidylglycerol (didodecanoyl, n-C12:0) [cytosol] -> ADP [cytosol] + H+ [cytosol] + Phosphatidylglycerol (didodecanoyl, n-C12:0) [periplasm] + Phosphate [cytosol]
   Genes: k141_22_6

261. Phosphatidylglycerol transport via ABC system (n-C14:0, periplasm) (PG140abcpp)
   ATP [cytosol] + H2O [cytosol] + Phosphatidylglycerol (ditetradecanoyl, n-C14:0) [cytosol] -> ADP [cytosol] + H+ [cytosol] + Phosphatidylglycerol (ditetradecanoyl, n-C14:0) [periplasm] + Phosphate [cytosol]
   Genes: k141_22_6

262. Phosphatidylglycerol transport via ABC system (n-C14:1, periplasm) (PG141abcpp)
   ATP [cytosol] + H2O [cytosol] + Phosphatidylglycerol (ditetradec-7-enoyl, n-C14:1) [cytosol] -> ADP [cytosol] + H+ [cytosol] + Phosphatidylglycerol (ditetradec-7-enoyl, n-C14:1) [periplasm] + Phosphate [cytosol]
   Genes: k141_22_6

263. Phosphatidylglycerol transport via ABC system (n-C16:0, periplasm) (PG160abcpp)
   ATP [cytosol] + H2O [cytosol] + Phosphatidylglycerol (dihexadecanoyl, n-C16:0) [cytosol] -> ADP [cytosol] + H+ [cytosol] + Phosphatidylglycerol (dihexadecanoyl, n-C16:0) [periplasm] + Phosphate [cytosol]
   Genes: k141_22_6

264. Phosphatidylglycerol transport via ABC system (n-C16:1, periplasm) (PG161abcpp)
   ATP [cytosol] + H2O [cytosol] + Phosphatidylglycerol (dihexadec-9-enoyl, n-C16:1) [cytosol] -> ADP [cytosol] + H+ [cytosol] + Phosphatidylglycerol (dihexadec-9-enoyl, n-C16:1) [periplasm] + Phosphate [cytosol]
   Genes: k141_22_6

265. Phosphatidylglycerol transport via ABC system (n-C18:0, periplasm) (PG180abcpp)
   ATP [cytosol] + H2O [cytosol] + Phosphatidylglycerol (dioctadecanoyl, n-C18:0) [cytosol] -> ADP [cytosol] + H+ [cytosol] + Phosphatidylglycerol (dioctadecanoyl, n-C18:0) [periplasm] + Phosphate [cytosol]
   Genes: k141_22_6

266. Phosphatidylglycerol transport via ABC system (n-C18:1, periplasm) (PG181abcpp)
   ATP [cytosol] + H2O [cytosol] + Phosphatidylglycerol (dioctadec-11-enoyl, n-C18:1) [cytosol] -> ADP [cytosol] + H+ [cytosol] + Phosphatidylglycerol (dioctadec-11-enoyl, n-C18:1) [periplasm] + Phosphate [cytosol]
   Genes: k141_22_6

267. Phosphatidylglycerophosphate transport via ABC system (n-C12:0, periplasm) (PGP120abcpp)
   ATP [cytosol] + H2O [cytosol] + Phosphatidylglycerophosphate (didodecanoyl, n-C12:0) [cytosol] -> ADP [cytosol] + H+ [cytosol] + Phosphatidylglycerophosphate (didodecanoyl, n-C12:0) [periplasm] + Phosphate [cytosol]
   Genes: k141_22_6

268. Phosphatidylglycerophosphate transport via ABC system (n-C14:0, periplasm) (PGP140abcpp)
   ATP [cytosol] + H2O [cytosol] + Phosphatidylglycerophosphate (ditetradecanoyl, n-C14:0) [cytosol] -> ADP [cytosol] + H+ [cytosol] + Phosphatidylglycerophosphate (ditetradecanoyl, n-C14:0) [periplasm] + Phosphate [cytosol]
   Genes: k141_22_6